Aminobenzoate degradation in Alistipes shahii (metagenomic species pangenome msp_0196)
Subsystem of Gut microbiome atlas model msp_0196, a genome-scale metabolic model of Alistipes shahii (metagenomic species pangenome msp_0196). It holds 4 reactions.
The model file names no subsystems; reactions are grouped by the subsystem or pathway that their identifiers have in BiGG, VMH, KEGG or MetaCyc, so a group may be only a fragment of its pathway.

- H2O + 4-Nitrophenyl phosphate -> Phosphate + H+ + PNP in the cytosol. 4-Nitrophenyl phosphate phosphohydrolase (EC 3.1.3.1, 3.1.3.2, 3.1.3.41), no gene assigned.
- 2 NADH + O2 + 2 H+ + Anthranilyl-CoA -> H2O + 2 NAD + 2-Amino-5-oxo-cyclohex-1-enecarboxy-CoA in the cytosol. anthranilyl-CoA,NADH:oxygen oxidoreductase (de-aromatizing) (EC 1.14.13.40), no gene assigned.
- 2 NADPH + O2 + 2 H+ + Anthranilyl-CoA -> H2O + 2 NADP + 2-Amino-5-oxo-cyclohex-1-enecarboxy-CoA in the cytosol. anthranilyl-CoA,NADH:oxygen oxidoreductase (de-aromatizing) (EC 1.14.13.40), no gene assigned.
- NADPH + H+ + Chinone -> NADP + Quinol in the cytosol. NADPH:p-benzoquinone oxidoreductase (EC 1.6.5.6, 1.6.5.2), no gene assigned.